Glycine, serine and threonine metabolism - Bifidobacterium bifidum BGN4
KEGG pathway bbf00260
Organism: Bifidobacterium bifidum BGN4 (Prokaryotes > Bacteria > Actinomycetota > Bifidobacterium)
The steps and any description are KEGG's general ones. This genome's genes are matched to them by orthology.
Class: Metabolism > Amino acid metabolism

Serine is derived from 3-phospho-D-glycerate, an intermediate of glycolysis, and glycine is derived from serine. Threonine is an essential amino acid, which animals cannot synthesize. In bacteria and plants, threonine is derived from aspartate.

## Threonine biosynthesis, aspartate => homoserine => threonine (module M00018, complete in this genome)
1. L-Aspartate => 4-Phospho-L-aspartate. ATP + L-Aspartate <=> ADP + 4-Phospho-L-aspartate (R00480, EC 2.7.2.4). Catalysed by aspartate kinase: ask (BBB_1750).
2. 4-Phospho-L-aspartate => L-Aspartate 4-semialdehyde. L-Aspartate 4-semialdehyde + Orthophosphate + NADP+ <=> 4-Phospho-L-aspartate + NADPH + H+ (R02291, EC 1.2.1.11). Catalysed by aspartate-semialdehyde dehydrogenase: asd (BBB_1747).
3. L-Aspartate 4-semialdehyde <=> L-Homoserine. L-Homoserine + NAD+ <=> L-Aspartate 4-semialdehyde + NADH + H+ (R01773, EC 1.1.1.3). Catalysed by homoserine dehydrogenase: hom (BBB_0223). Alternatively: L-Homoserine + NADP+ <=> L-Aspartate 4-semialdehyde + NADPH + H+ (R01775, EC 1.1.1.3). Catalysed by homoserine dehydrogenase: hom.
4. L-Homoserine => O-Phospho-L-homoserine. ATP + L-Homoserine <=> ADP + O-Phospho-L-homoserine (R01771, EC 2.7.1.39). Catalysed by homoserine kinase: thrB (BBB_0224).
5. O-Phospho-L-homoserine => L-Threonine. O-Phospho-L-homoserine + H2O <=> L-Threonine + Orthophosphate (R01466, EC 4.2.3.1). Catalysed by threonine synthase: thrC (BBB_1057).

## Serine biosynthesis, glycerate-3P => serine (module M00020, complete in this genome)
1. 3-Phospho-D-glycerate <=> 3-Phosphonooxypyruvate. 3-Phospho-D-glycerate + NAD+ <=> 3-Phosphonooxypyruvate + NADH + H+ (R01513, EC 1.1.1.95). Catalysed by D-3-phosphoglycerate dehydrogenase / 2-oxoglutarate reductase: serA (BBB_0524).
2. 3-Phosphonooxypyruvate <=> O-Phospho-L-serine. O-Phospho-L-serine + 2-Oxoglutarate <=> 3-Phosphonooxypyruvate + L-Glutamate (R04173, EC 2.6.1.52). Catalysed by phosphoserine aminotransferase: BBB_1466.
3. O-Phospho-L-serine => L-Serine. O-Phospho-L-serine + H2O <=> L-Serine + Orthophosphate (R00582, EC 3.1.3.3). Catalysed by phosphoserine phosphatase: serB (BBB_0613).

## Further reactions
* L-Serine => Pyruvate. L-Serine <=> Pyruvate + Ammonia (R00220, EC 4.3.1.17, 4.3.1.19). Catalysed by L-serine dehydratase: sdaA (BBB_0710); threonine dehydratase: ilvA (BBB_1807).
* L-Serine + L-Homocysteine => L-Cystathionine. L-Serine + L-Homocysteine <=> L-Cystathionine + H2O (R01290, EC 4.2.1.22). Catalysed by cystathionine beta-synthase: cysB (BBB_1324).
* Dihydrolipoylprotein => Lipoylprotein. Dihydrolipoylprotein + NAD+ <=> Lipoylprotein + NADH + H+ (R03815, EC 1.8.1.4). Catalysed by dihydrolipoyl dehydrogenase: lpdA (BBB_0682).
* L-Threonine <=> Glycine. L-Threonine <=> Glycine + Acetaldehyde (R00751, EC 4.1.2.48). Catalysed by threonine aldolase: ltaE (BBB_1278).
* Glycine <=> L-Allothreonine. L-Allothreonine <=> Glycine + Acetaldehyde (R06171, EC 4.1.2.48). Catalysed by threonine aldolase: ltaE.
* L-Threonine => 2-Oxobutanoate. L-Threonine <=> 2-Oxobutanoate + Ammonia (R00996, EC 4.3.1.19). Catalysed by threonine dehydratase: ilvA.
* L-Serine => L-Cysteine. L-Serine + Hydrogen sulfide <=> L-Cysteine + H2O (R00891, EC 4.2.1.22). Catalysed by cystathionine beta-synthase: cysB.
* L-Serine => L-Tryptophan. L-Serine + Indoleglycerol phosphate <=> L-Tryptophan + D-Glyceraldehyde 3-phosphate + H2O (R02722, EC 4.2.1.20). Catalysed by tryptophan synthase alpha chain: trpA (BBB_0926); tryptophan synthase beta chain: trpB (BBB_0927).
* D-Glycerate => 2-Phospho-D-glycerate. D-Glycerate + ATP <=> 2-Phospho-D-glycerate + ADP (R08572, EC 2.7.1.165). Catalysed by glycerate 2-kinase: glxK (BBB_1353).
* 2-Phospho-D-glycerate <=> 3-Phospho-D-glycerate (R01518, EC 5.4.2.11). Catalysed by 2,3-bisphosphoglycerate-dependent phosphoglycerate mutase: gpmB (BBB_1017), gpmA (BBB_1471).

## Other genes on the map
* gcvH (BBB_0372): glycine cleavage system H protein [K02437]

## Compounds on the reference map, across all species
CO2; Ammonia; Pyruvate; Glycine; Glyoxylate; L-Aspartate; L-Serine; L-Tryptophan; L-Cysteine; Tetrahydrofolate; 2-Oxobutanoate; Choline; 5,10-Methylenetetrahydrofolate; Hydroxypyruvate; L-Threonine; 3-Phospho-D-glycerate; Sarcosine; D-Glycerate; L-Homoserine; Creatine; 5-Aminolevulinate; L-Aspartate 4-semialdehyde; Methylglyoxal; Betaine aldehyde; Guanidinoacetate; 2-Phospho-D-glycerate; Betaine; D-Serine; 1,3-Diaminopropane; O-Phospho-L-serine; N,N-Dimethylglycine; O-Phospho-L-homoserine; [Protein]-S8-aminomethyldihydrolipoyllysine; Aminoacetone; Lipoylprotein; L-Cystathionine; Phosphatidylserine; Dihydrolipoylprotein; 4-Phospho-L-aspartate; (R)-1-Aminopropan-2-ol; 3-Phosphonooxypyruvate; L-2,4-Diaminobutanoate; L-2-Amino-3-oxobutanoic acid; L-Allothreonine; Ectoine; N(gamma)-Acetyldiaminobutyrate; 5-Hydroxyectoine; N(alpha)-Acetyl-L-2,4-diaminobutyrate

## Modules complete in this genome
* Serine biosynthesis, glycerate-3P => serine (M00020)
* Threonine biosynthesis, aspartate => homoserine => threonine (M00018)

## Related pathways
* Glycolysis / Gluconeogenesis; Citrate cycle (TCA cycle); Purine metabolism; Alanine, aspartate and glutamate metabolism; Cysteine and methionine metabolism; Valine, leucine and isoleucine biosynthesis; Lysine biosynthesis; Arginine and proline metabolism; D-Amino acid metabolism; Glycerophospholipid metabolism; Sphingolipid metabolism; Pyruvate metabolism; Glyoxylate and dicarboxylate metabolism; Propanoate metabolism; Methane metabolism; Sulfur metabolism
